purine nucleobases degradation II (anaerobic) in an organism or community that the file does not name
Subsystem of AOryzifermentans (Anna-cell/mimeco), a genome-scale metabolic model of an organism or community that the file does not name. It holds 12 reactions and 7 genes.

- Phosphate + Acetyl-CoA <-> CoA + Acetylphosphate in the cytosol. acetyl-CoA:phosphate acetyltransferase (EC 2.3.1.8), encoded by WP_089179117.1.
- ATP + Acetate <-> ADP + Acetylphosphate in the cytosol. ATP:acetate phosphotransferase (EC 2.7.2.15, 2.7.2.1), encoded by WP_089179116.1.
- NADP + 5-10-Methylenetetrahydrofolate <-> NADPH + 5-10-Methenyltetrahydrofolate in the cytosol. 5,10-methylenetetrahydrofolate:NADP+ oxidoreductase (EC 1.5.1.5), encoded by WP_089178429.1.
- H2O + 5-10-Methenyltetrahydrofolate <-> H+ + 10-Formyltetrahydrofolate in the cytosol. 5,10-Methenyltetrahydrofolate 5-hydrolase(decyclizing) (EC 3.5.4.9), encoded by WP_089178429.1.
- H2O + 10-Formyltetrahydrofolate -> H+ + Formate + Tetrahydrofolate in the cytosol. 10-Formyltetrahydrofolate amidohydrolase (EC 3.5.1.10), encoded by WP_089178672.1.
- H2O + Glycine + 5-10-Methylenetetrahydrofolate <-> L-Serine + Tetrahydrofolate in the cytosol. 5,10-Methylenetetrahydrofolate:glycine hydroxymethyltransferase (EC 2.1.2.1), encoded by WP_006117459.1.
- L-Serine -> NH3 + Pyruvate in the cytosol. L-serine ammonia-lyase (EC 4.3.1.19, 4.2.1.16), encoded by WP_035351562.1.
- H+ + CO2 + Acetyl-CoA + 2 Reducedferredoxin <-> Pyruvate + CoA + 2 Oxidizedferredoxin in the cytosol. pyruvate ferredoxin oxidoreductase (EC 1.2.7.1), no gene assigned.
- L-Serine <-> H2O + Dehydroalanine in the cytosol. L-Serine hydro-lyase (deaminating) (EC 4.3.1.17, 4.2.1.13), encoded by WP_035351562.1.
- H2O + Dehydroalanine -> NH3 + Pyruvate in the cytosol. 2-Aminoacrylate aminohydrolase (EC 4.3.1.17, 4.2.1.13), encoded by WP_035351562.1.
- L-Serine + H4MPT -> H2O + Glycine + 5,10-Methylenetetrahydromethanopterin in the cytosol. 5,10-methylenetetrahydromethanopterin:glycine hydroxymethyltransferase (EC 2.1.2.1), encoded by WP_006117459.1. Closed in the default model.
- H2O + H+ + Guanine -> NH3 + XAN in the cytosol. Guanine aminohydrolase (EC 3.5.4.3), encoded by WP_089178993.1.